# Cardiolipin Biosynthesis CL(i-16:0/a-17:0/i-17:0/i-17:0) (PW578761)

Organism: Bos taurus
Category: Metabolic
Propagated by homology from PW375090

## Description
Cardiolipin (CL) is an important component of the inner mitochondrial membrane where it constitutes about 20% of the total lipid composition. It is essential for the optimal function of numerous enzymes that are involved in mitochondrial energy metabolism (Wikipedia). Cardiolipin biosynthesis occurs mainly in the mitochondria, but there also exists an alternative synthesis route for CDP-diacylglycerol that takes place in the endoplasmic reticulum. This second route may supplement this pathway. All membrane-localized enzymes are coloured dark green in the image. First, dihydroxyacetone phosphate (or glycerone phosphate) from glycolysis is used by the cytosolic enzyme glycerol-3-phosphate dehydrogenase [NAD(+)] to synthesize sn-glycerol 3-phosphate. Second, the mitochondrial outer membrane enzyme glycerol-3-phosphate acyltransferase esterifies an acyl-group to the sn-1 position of sn-glycerol 3-phosphate to form 1-acyl-sn-glycerol 3-phosphate (lysophosphatidic acid or LPA). Third, the enzyme 1-acyl-sn-glycerol-3-phosphate acyltransferase converts LPA into phosphatidic acid (PA or 1,2-diacyl-sn-glycerol 3-phosphate) by esterifying an acyl-group to the sn-2 position of the glycerol backbone. PA is then transferred to the inner mitochondrial membrane to continue cardiolipin synthesis. Fourth, magnesium-dependent phosphatidate cytidylyltransferase catalyzes the conversion of PA into CDP-diacylglycerol. Fifth, CDP-diacylglycerol--glycerol-3-phosphate 3-phosphatidyltransferase synthesizes phosphatidylglycerophosphate (PGP). Sixth, phosphatidylglycerophosphatase and protein-tyrosine phosphatase dephosphorylates PGP to form phosphatidylglycerol (PG). Last, cardiolipin synthase catalyzes the synthesis of cardiolipin by transferring a phosphatidyl group from a second CDP-diacylglycerol to PG. It requires a divalent metal cation cofactor.

## Reactions among these elements
1. Dihydroxyacetone phosphate + NADH => Glycerol 3-phosphate + NAD; enzyme: Glycerol-3-phosphate dehydrogenase [NAD(+)], cytoplasmic (GPD1)

## Proteins
Glycerol-3-phosphate dehydrogenase [NAD(+)], cytoplasmic (GPD1, Q5EA88); Glycerol-3-phosphate dehydrogenase [NAD(+)], cytoplasmic (GPD1, Q2HJE6); Phosphatidate cytidylyltransferase 2 (CDS2, A0JNC1); CDP-diacylglycerol--glycerol-3-phosphate 3-phosphatidyltransferase, mitochondrial (PGS1, Q2KJ28); Glycerol-3-phosphate acyltransferase; 1-Acyl-sn-glycerol-3-phosphate acyltransferase epsilon; Phosphatidylglycerophosphatase and protein-tyrosine phosphatase 1; Cardiolipin synthase

## Genes in the diagram
GPAM, AGPAT4, PTPMT1, CRLS1

## Metabolites
Anteisoheptadecanoyl-CoA; CDP-DG(i-16:0/a-17:0); CDP-DG(i-17:0/i-17:0); Coenzyme A; Cytidine monophosphate; Cytidine triphosphate; Dihydroxyacetone phosphate; Glycerol 3-phosphate; Hydrogen Ion; Isohexadecanoyl-CoA; NAD; NADH; PG(16:0/16:0); Phosphate; Pyrophosphate; Water